Synthesis and degradation of ketone bodies in [Bacteroides] sp. CAG:144 (metagenomic species pangenome msp_0412)
Subsystem of Gut microbiome atlas model msp_0412, a genome-scale metabolic model of [Bacteroides] sp. CAG:144 (metagenomic species pangenome msp_0412). It holds 3 reactions.
The model file names no subsystems; reactions are grouped by the subsystem or pathway that their identifiers have in BiGG, VMH, KEGG or MetaCyc, so a group may be only a fragment of its pathway.

1. (S)-3-Hydroxy-3-methylglutaryl-CoA acetoacetate-lyase, EC 4.1.3.4
   HMG-CoA <-> Acetyl-CoA + Acetoacetate  (cytosol)

2. Succinyl-CoA:3-oxo-acid CoA-transferase, EC 2.8.3.5
   Succinyl-CoA + Acetoacetate <-> Succinate + Acetoacetyl-CoA  (cytosol)

3. (R)-3-Hydroxybutanoate:NAD+ oxidoreductase, EC 1.1.1.30
   NAD + (R)-3-Hydroxybutanoate <-> NADH + H+ + Acetoacetate  (cytosol)